One subsystem of Shewanella_baltica_S15_bc12_testmultiplegenomes (TheMEMOLab/SalmonMicrobialGenomeAtlas_SMGA), a genome-scale metabolic model of Shewanella baltica: 4 reactions and 5 genes.
The model file names no subsystems; reactions are grouped by the subsystem or pathway that their identifiers have in BiGG, VMH, KEGG or MetaCyc, so a group may be only a fragment of its pathway.

reaction | equation | compartment | EC | gene rule | PMID
3 Oxopropanoate NAD plus oxidoreductase decarboxylating CoA acetylating | NAD+ + CoA + Malonate semialdehyde ⇌ CO2 + NADH + Acetyl-CoA | cytosol | 1.2.1.18, 1.2.1.27 | Shewanella_baltica_S15_bc12__testmultiplegenomes.RAST.CDS.1520 | -
L Alanine 3 oxopropanoate aminotransferase | L-Alanine + Malonate semialdehyde ⇌ Pyruvate + Beta-Alanine | cytosol | 2.6.1.18 | Shewanella_baltica_S15_bc12__testmultiplegenomes.RAST.CDS.3356 | -
3 aminopropanal NAD plus oxidoreductase | 2 H+ + NADH + Beta-Alanine ⇌ H2O + NAD+ + Beta-Aminopropion aldehyde | cytosol | 1.2.1.-, 1.2.1.19, 1.2.1.3 | Shewanella_baltica_S15_bc12__testmultiplegenomes.RAST.CDS.4416 or Shewanella_baltica_S15_bc12__testmultiplegenomes.RAST.CDS.3506 | -
Pantoate beta alanine ligase AMP forming | ATP + Beta-Alanine + pant_R → 2 H+ + Diphosphate + AMP + pnto_R | cytosol | 6.3.2.1 | Shewanella_baltica_S15_bc12__testmultiplegenomes.RAST.CDS.3681 | -

Subsystem: beta-Alanine metabolism